Cardiolipin Biosynthesis CL(18:2(9Z,12Z)/18:2(9Z,12Z)/22:5(7Z,10Z,13Z,16Z,19Z)/20:4(5Z,8Z,11Z,14Z)) (SMP0094909, PW095930)

Organism: Rattus norvegicus
Category: Metabolic

Description:
Cardiolipin (CL) is an important component of the inner mitochondrial membrane where it constitutes about 20% of the total lipid composition. It is essential for the optimal function of numerous enzymes that are involved in mitochondrial energy metabolism (Wikipedia). Cardiolipin biosynthesis occurs mainly in the mitochondria, but there also exists an alternative synthesis route for CDP-diacylglycerol that takes place in the endoplasmic reticulum. This second route may supplement this pathway. All membrane-localized enzymes are coloured dark green in the image. First, dihydroxyacetone phosphate (or glycerone phosphate) from glycolysis is used by the cytosolic enzyme glycerol-3-phosphate dehydrogenase [NAD(+)] to synthesize sn-glycerol 3-phosphate. Second, the mitochondrial outer membrane enzyme glycerol-3-phosphate acyltransferase esterifies an acyl-group to the sn-1 position of sn-glycerol 3-phosphate to form 1-acyl-sn-glycerol 3-phosphate (lysophosphatidic acid or LPA). Third, the enzyme 1-acyl-sn-glycerol-3-phosphate acyltransferase converts LPA into phosphatidic acid (PA or 1,2-diacyl-sn-glycerol 3-phosphate) by esterifying an acyl-group to the sn-2 position of the glycerol backbone. PA is then transferred to the inner mitochondrial membrane to continue cardiolipin synthesis. Fourth, magnesium-dependent phosphatidate cytidylyltransferase catalyzes the conversion of PA into CDP-diacylglycerol. Fifth, CDP-diacylglycerol--glycerol-3-phosphate 3-phosphatidyltransferase synthesizes phosphatidylglycerophosphate (PGP). Sixth, phosphatidylglycerophosphatase and protein-tyrosine phosphatase dephosphorylates PGP to form phosphatidylglycerol (PG). Last, cardiolipin synthase catalyzes the synthesis of cardiolipin by transferring a phosphatidyl group from a second CDP-diacylglycerol to PG. It requires a divalent metal cation cofactor.

Proteins:
Phosphatidate cytidylyltransferase (Cds2, G3V8W2); Phosphatidylglycerophosphatase and protein-tyrosine phosphatase 1 (Ptpmt1, G3V7B6); CDP-diacylglycerol--glycerol-3-phosphate 3-phosphatidyltransferase (Pgs1, D4A5W8); Cardiolipin synthase (CMP-forming) (Crls1, Q5U2V5); Glycerol-3-phosphate dehydrogenase [NAD(+)] (Gpd1l, D3ZAP9); Glycerol-3-phosphate acyltransferase 2, mitochondrial (Gpat2, D3ZI76); 1-acylglycerol-3-phosphate O-acyltransferase 1

Metabolites:
CDP-DG(18:2(9Z,12Z)/18:2(9Z,12Z)); CDP-DG(22:5(7Z,10Z,13Z,16Z,19Z)/20:4(5Z,8Z,11Z,14Z)); CL(18:2(9Z,12Z)/18:2(9Z,12Z)/22:5(7Z,10Z,13Z,16Z,19Z)/20:4(5Z,8Z,11Z,14Z)); Coenzyme A; Cytidine monophosphate; Cytidine triphosphate; Dihydroxyacetone phosphate; Glycerol 3-phosphate; Hydrogen Ion; LPA(18:2(9Z,12Z)/0:0); Linoleoyl-CoA; NAD; NADH; PA(18:2(9Z,12Z)/18:2(9Z,12Z)); PG(18:2(9Z,12Z)/18:2(9Z,12Z)); PGP(18:2(9Z,12Z)/18:2(9Z,12Z)); Phosphate; Pyrophosphate; Water

Reactions:
1. NADH + Dihydroxyacetone phosphate + Hydrogen Ion => NAD + Glycerol 3-phosphate; catalyst: Glycerol-3-phosphate dehydrogenase [NAD(+)], cytoplasmic (Gpd1l)
2. Linoleoyl-CoA + Glycerol 3-phosphate => Coenzyme A + LPA(18:2(9Z,12Z)/0:0); catalyst: Glycerol-3-phosphate acyltransferase 2, mitochondrial (Gpat2)
3. Linoleoyl-CoA + LPA(18:2(9Z,12Z)/0:0) => Coenzyme A + PA(18:2(9Z,12Z)/18:2(9Z,12Z)); catalyst: 1-acylglycerol-3-phosphate O-acyltransferase 1
4. Transport: PA(18:2(9Z,12Z)/18:2(9Z,12Z)) [Mitochondrial Outer Membrane] => PA(18:2(9Z,12Z)/18:2(9Z,12Z)) [Mitochondrial Inner Membrane]
5. Cytidine triphosphate + PA(18:2(9Z,12Z)/18:2(9Z,12Z)) => CDP-DG(18:2(9Z,12Z)/18:2(9Z,12Z)) + Pyrophosphate; catalyst: Phosphatidate cytidylyltransferase (Cds2); EC 2.7.7.41
6. CDP-DG(18:2(9Z,12Z)/18:2(9Z,12Z)) + Glycerol 3-phosphate => Cytidine monophosphate + PGP(18:2(9Z,12Z)/18:2(9Z,12Z)); catalyst: CDP-diacylglycerol--glycerol-3-phosphate 3-phosphatidyltransferase (Pgs1); EC 2.7.8.5
7. Water + PGP(18:2(9Z,12Z)/18:2(9Z,12Z)) => Phosphate + PG(18:2(9Z,12Z)/18:2(9Z,12Z)); catalyst: Phosphatidylglycerophosphatase and protein-tyrosine phosphatase 1 (Ptpmt1)
8. CDP-DG(22:5(7Z,10Z,13Z,16Z,19Z)/20:4(5Z,8Z,11Z,14Z)) + PG(18:2(9Z,12Z)/18:2(9Z,12Z)) => Cytidine monophosphate + CL(18:2(9Z,12Z)/18:2(9Z,12Z)/22:5(7Z,10Z,13Z,16Z,19Z)/20:4(5Z,8Z,11Z,14Z)); catalyst: Cardiolipin synthase (CMP-forming) (Crls1)

Linked pathways:
Glycolysis via Dihydroxyacetone phosphate